AGORA2 Enterococcus faecalis TX0017: NAD metabolism
Organism: Enterococcus faecalis TX0017
14 reactions and 17 genes.

1. NAD Kinase, EC 2.7.1.23
   ATP + NAD+ → ADP + H+ + NADP+  (cytosol)
   Genes: HMPREF9500_RS10710
   Rhea 18632; KEGG R00104; MetaNetX MNXR101882

2. NAD kinase (dTTP), EC 2.7.1.23
   dTTP + NAD+ → dTDP + H+ + NADP+  (cytosol)
   Genes: HMPREF9500_RS10710
   MetaNetX MNXR94325

3. nicotinamide-nucleotide adenylyltransferase, EC 2.7.7.1, 2.7.7.18
   ATP + H+ + NMN → NAD+ + Diphosphate  (cytosol)
   Genes: HMPREF9500_RS08790
   Rhea 21363; KEGG R00137; MetaNetX MNXR95841

4. NMN phosphatase, EC 3.1.3.2
   ADP + H+ + NMN → ATP + N-Ribosylnicotinamide  (cytosol)
   Genes: HMPREF9500_RS03830
   MetaNetX MNXR4644

5. Purine-Nucleoside Phosphorylase, EC 2.4.2.-, 2.4.2.1
   phosphate + N-Ribosylnicotinamide ⇌ H+ + Nicotinamide + alpha-D-Ribose 1-phosphate  (cytosol)
   Genes: (HMPREF9500_RS17945 or HMPREF9500_RS17950) or HMPREF9500_RS17945 or (WP_002356181.1 or WP_002356180.1)
   KEGG R02294; MetaNetX MNXR103048

6. nicotinamidase, EC 3.5.1.19
   H2O + Nicotinamide → Nicotinate + Ammonium  (cytosol)
   Genes: HMPREF9500_RS14820
   MetaNetX MNXR83458

7. NAPRTase, EC 2.4.2.11
   H+ + Nicotinate + 5-Phospho-alpha-D-ribose 1-diphosphate → Nicotinate D-ribonucleotide + Diphosphate  (cytosol)
   Genes: HMPREF9500_RS10515 or WP_002381488.1
   MetaNetX MNXR101910

8. Nicotinate-Nucleotide Adenylyltransferase, EC 2.7.7.1, 2.7.7.18
   ATP + H+ + Nicotinate D-ribonucleotide → Deamino-NAD+ + Diphosphate  (cytosol)
   Genes: 749497.3.1007.peg
   Rhea 22863; KEGG R03005; MetaNetX MNXR101978

9. NAD synthase (nh3), EC 6.3.1.5, 6.3.5.1
   ATP + Deamino-NAD+ + Ammonium → AMP + H+ + NAD+ + Diphosphate  (cytosol)
   Genes: 749497.3.1340.peg
   Rhea 21191; KEGG R00189; MetaNetX MNXR101897

10. NAD Synthase (Glutamine-Hydrolysing), EC 6.3.5.1
   ATP + Deamino-NAD+ + L-glutamine + H2O → AMP + L-glutamate + H+ + NAD+ + Diphosphate  (cytosol)
   Genes: WP_002357271.1
   Rhea 24387; KEGG R00257; MetaNetX MNXR97678

11. Nicotinate-nucleotide dimethylbenzimidazole phosphoribosyltransferase, EC 2.4.2.21
   5,6-Dimethylbenzimidazole + Nicotinate D-ribonucleotide → N1-(5-Phospho-alpha-D-ribosyl)-5,6-dimethylbenzimidazole + H+ + Nicotinate  (cytosol)
   MetaNetX MNXR3837

12. nucleotide phosphatase, EC 2.4.2.1
   H+ + Nicotinate + alpha-D-Ribose 1-phosphate ⇌ Nicotinate D-ribonucleoside + phosphate  (cytosol)
   Genes: (HMPREF9500_RS17945 or HMPREF9500_RS17950) or (WP_002356181.1 or WP_002356180.1)
   MetaNetX MNXR3856

13. Nicotinate D-Ribonucleotide Phosphohydrolase, EC 3.1.3.-, 3.1.3.5
   H2O + Nicotinate D-ribonucleotide → Nicotinate D-ribonucleoside + phosphate  (cytosol)
   Genes: WP_002386325.1 or HMPREF9500_RS06290
   Rhea 30938; KEGG R03346; MetaNetX MNXR102027

14. NADH peroxidase
   Hydrogen peroxide + H+ + NADH → 2 H2O + NAD+  (cytosol)
   Genes: (HMPREF9500_RS07630 or WP_002357926.1) or (HMPREF9500_RS07630 or WP_002357926.1)